UDP-N-acetylmuramoyl-pentapeptide biosynthesis II (lysine-containing) in an organism or community that the file does not name
Subsystem of filtered-Reactions.tbl (DriesClose/Validation-PaRMMoSaHN), a genome-scale metabolic model of an organism or community that the file does not name. It holds 8 reactions and 8 genes.

1. Phosphoenolpyruvate:UDP-N-acetyl-D-glucosamine 1-carboxyvinyl-transferase (rxn00461_c0), EC 2.5.1.7
   Phosphoenolpyruvate + UDP-N-acetylglucosamine => Phosphate + UDP-N-acetylglucosamine enolpyruvate  (cytosol)
   Genes: BCPNCO_14650 or BCPNCO_18065

2. UDP-N-acetylmuramate:NADP+ oxidoreductase (rxn02284_c0), EC 1.3.1.98, 1.1.1.158
   H+ + NADH + UDP-N-acetylglucosamine enolpyruvate => NAD + UDP-MurNAc  (cytosol)
   Genes: BCPNCO_02790

3. UDP-N-acetylmuramate:L-alanine ligase (ADP-forming) (rxn02286_c0), EC 6.3.2.8
   ATP + L-Alanine + UDP-MurNAc => Phosphate + H+ + ADP + UDP-N-acetylmuramoyl-L-alanine  (cytosol)
   Genes: BCPNCO_16485

4. UDP-N-acetylmuramoyl-L-alanine:D-glutamate ligase(ADP-forming) (rxn02008_c0), EC 6.3.2.9
   ATP + D-Glutamate + UDP-N-acetylmuramoyl-L-alanine => Phosphate + H+ + ADP + UDP-N-acetylmuramoyl-L-alanyl-D-glutamate  (cytosol)
   Genes: BCPNCO_01205 or BCPNCO_16315

5. UDP-N-acetylmuramate:NADP+ oxidoreductase (rxn02285_c0), EC 1.3.1.98, 1.1.1.158
   H+ + NADPH + UDP-N-acetylglucosamine enolpyruvate => NADP + UDP-MurNAc  (cytosol)
   Genes: BCPNCO_02790

6. D-AlanineD-Alanine ligase (ADP-forming) (rxn00851_c0), EC 6.3.2.4
   ATP + 2 D-Alanine => Phosphate + H+ + ADP + Ala-Ala  (cytosol)
   Genes: BCPNCO_14815

7. UDP-N-acetylmuramoyl-L-alanyl-D-glutamyl-L-lysine:alanyl-D-alanine ligase (ADP-forming) (rxn03140_c0), EC 6.3.2.10
   ATP + Ala-Ala + UDP-N-acetylmuramoyl-L-alanyl-D-glutamyl-L-lysine => Phosphate + H+ + ADP + UDP-N-acetylmuramoyl-L-alanyl-D-glutamyl-L-lysyl-D-alanyl-D-alanine  (cytosol)
   Genes: BCPNCO_10925

8. UDP-N-acetylmuramoyl-L-alanyl-D-glutamyl-meso-2,6-diaminoheptanedioate:D-alanyl-D-alanine ligase(ADP-forming) (rxn03164_c0), EC 6.3.2.10
   ATP + Ala-Ala + UDP-N-acetylmuramoyl-L-alanyl-D-gamma-glutamyl-meso-2-6-diaminopimelate => Phosphate + H+ + ADP + UDP-N-acetylmuramoyl-L-alanyl-D-glutamyl-6-carboxy-L-lysyl-D-alanyl- D-alanine  (cytosol)
   Genes: BCPNCO_10925

Genes: BCPNCO_14650, BCPNCO_18065, BCPNCO_14815, BCPNCO_01205, BCPNCO_16315, BCPNCO_02790, BCPNCO_16485, BCPNCO_10925